Fatty acid biosynthesis in Escherichia coli 1 2264
Subsystem of AGORA2 Escherichia coli 1 2264, a genome-scale metabolic model of Escherichia coli 1 2264, version 2.01. It holds 3 reactions and 2 genes.

1. 3-Hydroxy-OPC4-CoA :NAD+ Oxidoreductase (HOPC4OR)
   3-Hydroxy-OPC4-CoA + NAD+ <-> 3-Oxo-OPC4-CoA + H+ + NADH  (cytosol)
   Genes: EC12264_RS09765 or EC12264_RS18510

2. 3-Hydroxy-OPC6-CoA:NAD+ Oxidoreductase (HOPC6OR)
   3-Hydroxy-OPC6-CoA + NAD+ <-> 3-Oxo-OPC6-CoA + H+ + NADH  (cytosol)
   Genes: EC12264_RS18510 or EC12264_RS09765

3. 3-Hydroxy-OPC8-CoA:NAD+ Oxidoreductase (HOPC8OR)
   3-Hydroxy-OPC8-CoA + NAD+ <-> 3-Oxo-OPC8-CoA + H+ + NADH  (cytosol)
   Genes: EC12264_RS18510 or EC12264_RS09765